One subsystem of Model Exported from COBRA Toolbox (emilpaulitz/PCM), a genome-scale metabolic model of an organism or community that the file does not name: 8 reactions and 14 genes.

1. enzyme N6-(dihydrolipoyl)lysine:NAD+ oxidoreductase, EC 1.8.1.4
   NAD+ + Enzyme N6-(dihydrolipoyl)lysine <=> NADH + H+, proton + Enzyme N6-(lipoyl)lysine  (chloroplast)
   Genes: lcl_JAFBII010000010.1_prot_KAH7670968.1_910 and lcl_JAFBII010000006.1_prot_KAH7678590.1_95 and At2g35370 and At4g33010

2. Propionyladenylate:CoA propionyltransferase, EC 6.2.1.1
   CoA + 2 H+, proton + Propionyladenylate <=> Adenosine 5-monophosphate + Propanoyl-CoA  (chloroplast)
   Genes: lcl_JAFBII010000005.1_prot_KAH7683404.1_2867

3. propanoyl-CoA:NADP+ 2-oxidoreductase;, EC 1.3.1.84
   NADP+ + Propanoyl-CoA => NADPH + H+, proton + Propenoyl-CoA  (chloroplast)
   Genes: lcl_JAFBII010000019.1_prot_KAH7652546.1_363
   Note: Evidence and GPR from Uniprot or BRENDA

4. ATP:propanoate adenylyltransferase, EC 6.2.1.1
   Adenosine 5-triphosphate + 2 H+, proton + Propanoate <=> Diphosphate, Pyrophosphate + Propionyladenylate  (chloroplast)
   Genes: lcl_JAFBII010000005.1_prot_KAH7683404.1_2867

5. 3-hydroxypropanoate:NAD+ oxidoreductase, EC 1.1.1.59
   NAD+ + 3-Hydroxypropanoate <=> NADH + H+, proton + 3-Oxopropanoate  (chloroplast)
   Note: Evidence and GPR from Uniprot or BRENDA

6. malonyl-CoA carboxy-lyase (acetyl-CoA-forming), EC 4.1.1.9
   H+, proton + [FA0705] CoA 3:1;O2 [Malonyl-Coenzyme A] => CO2, carbon dioxide + [FA0705] CoA 2:0 [Acetyl coenzyme A]  (chloroplast)
   Genes: Potri.004G005500 or Potri.011G010400
   Note: Evidence and GPR from Uniprot or BRENDA

7. (2S,3R)-3-hydroxybutane-1,2,3-tricarboxylate hydro-lyase, EC 4.2.1.99
   (2S,3R)-3-Hydroxybutane-1,2,3-tricarboxylate => H2O, water + (Z)-But-2-ene-1,2,3-tricarboxylate  (chloroplast)
   Genes: lcl_JAFBII010000002.1_prot_KAH7690070.1_376 or lcl_JAFBII010000014.1_prot_KAH7663293.1_675 or lcl_JAFBII010000019.1_prot_KAH7652241.1_58 or lcl_JAFBII010000019.1_prot_KAH7652242.1_59 or lcl_JAFBII010000019.1_prot_KAH7652243.1_60
   Note: Evidence and GPR from Uniprot or BRENDA

8. methylmalonyl-CoA epimerase, EC 5.1.99.1
   (R)-Methylmalonyl-CoA => (S)-Methylmalonyl-CoA  (chloroplast)
   Genes: Potri.018G056200
   Note: Evidence and GPR from Uniprot or BRENDA

Subsystem: Propanoate metabolism